One subsystem of 1603886.0 (lanl/friendlyNets), a genome-scale metabolic model of Bifidobacterium lemurum: 10 reactions and 7 genes.
The model file names no subsystems; reactions are grouped by the subsystem or pathway that their identifiers have in BiGG, VMH, KEGG or MetaCyc, so a group may be only a fragment of its pathway.

- N-Acetyl-D-glucosamine 6-phosphate + H2O <=> Acetate + D-Glucosamine phosphate in the cytosol. N-Acetyl-D-glucosamine-6-phosphate amidohydrolase (EC 3.5.1.25), encoded by QOL34405.1.
- H2O + D-Glucosamine phosphate => NH3 + D-fructose-6-phosphate in the cytosol. D-glucosamine-6-phosphate aminohydrolase (ketol isomerizing) (EC 3.5.99.6), encoded by QOL34406.1.
- D-Glucosamine1-phosphate <=> D-Glucosamine phosphate in the cytosol. D-Glucosamine 1-phosphate 1,6-phosphomutase (EC 5.4.2.10), encoded by QOL33522.1.
- NADP + UDP-MurNAc <=> UDP-N-acetylglucosamine enolpyruvate + NADPH + H+ in the cytosol. UDP-N-acetylmuramate:NADP+ oxidoreductase (EC 1.1.1.158, 1.3.1.98), encoded by QOL33402.1.
- D-Glucosamine1-phosphate + Acetyl-CoA => N-Acetyl-D-glucosamine1-phosphate + CoA + H+ in the cytosol. Acetyl-CoA:D-glucosamine-1-phosphate N-acetyltransferase (EC 2.3.1.157), encoded by QOL33861.1 and QOL33861.1.
- UTP + N-Acetyl-D-glucosamine1-phosphate => PPi + UDP-N-acetylglucosamine in the cytosol. UTP:N-acetyl-alpha-D-glucosamine-1-phosphate uridylyltransferase (EC 2.7.7.23), encoded by QOL33861.1 and QOL33861.1.
- UDP-N-acetylglucosamine + Phosphoenolpyruvate => Phosphate + UDP-N-acetylglucosamine enolpyruvate in the cytosol. Phosphoenolpyruvate:UDP-N-acetyl-D-glucosamine 1-carboxyvinyl-transferase (EC 2.5.1.7), encoded by QOL34848.1.
- UDP-N-acetylglucosamine => UDP-N-acetyl-D-galactosamine in the cytosol. UDP-N-acetyl-D-glucosamine 4-epimerase (EC 5.1.3.2, 5.1.3.7), no gene assigned.
- UDP-N-acetylglucosamine => UDP-N-acetyl-D-mannosamine in the cytosol. UDP-N-acetyl-D-glucosamine 2-epimerase (EC 5.1.3.14), no gene assigned.
- N-Acetyl-D-glucosamine <=> N-Acetyl-D-mannosamine in the cytosol. N-acetyl-D-glucosamine 2-epimerase (EC 2.7.1.59, 5.1.3.8), encoded by QOL35262.1.

Subsystem: Amino sugar and nucleotide sugar metabolism